SRR9220353.asm1 (Gibbons-Lab/2021_microbiome_course_data): Phosphonate and phosphinate metabolism
Organism: an organism or community that the file does not name
3 reactions and 1 gene.
The model file names no subsystems; reactions are grouped by the subsystem or pathway that their identifiers have in BiGG, VMH, KEGG or MetaCyc, so a group may be only a fragment of its pathway.

- 2-Aminoethylphosphonate + Pyruvate ⇌ L-Alanine + Phosphonoacetaldehyde + H+ in the cytosol. 2 aminoethylphosphonate pyruvate transaminase, no gene assigned.
- Nicotinamide adenine dinucleotide - reduced + O2 + Phosphonoacetaldehyde ⇌ H2O + Nicotinamide adenine dinucleotide + Phosphonoacetate in the cytosol. Phosphonoaldehyde dehydrogenase   NADH, no gene assigned.
- H2O + Phosphonoacetate → Acetate + Phosphate in the cytosol. Phosphonoacetate hydrolase, encoded by k141_135_20.